A KEGG organism pathway
Organism: Enterobacter cloacae ECNIH4 (Prokaryotes > Bacteria > Enterobacteria > Enterobacter)
Projected from a reference pathway through KEGG orthologs, so not all of it need apply to this organism.

Reaction sequence 1:
Step 1: Pyruvate + Thiamin diphosphate => 2-(alpha-Hydroxyethyl)thiamine diphosphate. Pyruvate + Thiamin diphosphate <=> 2-(alpha-Hydroxyethyl)thiamine diphosphate + CO2 (R00014, EC 1.2.4.1). Catalysed by pyruvate dehydrogenase E1 component: aceE (ECNIH4_19015).
Step 2: 2-(alpha-Hydroxyethyl)thiamine diphosphate + Enzyme N6-(lipoyl)lysine <=> [Dihydrolipoyllysine-residue acetyltransferase] S-acetyldihydrolipoyllysine + Thiamin diphosphate (R03270, EC 1.2.4.1). Catalysed by pyruvate dehydrogenase E1 component: aceE.
Step 3: [Dihydrolipoyllysine-residue acetyltransferase] S-acetyldihydrolipoyllysine => Acetyl-CoA + Enzyme N6-(dihydrolipoyl)lysine. Acetyl-CoA + Enzyme N6-(dihydrolipoyl)lysine <=> CoA + [Dihydrolipoyllysine-residue acetyltransferase] S-acetyldihydrolipoyllysine (R02569, EC 2.3.1.12). Catalysed by pyruvate dehydrogenase E2 component (dihydrolipoyllysine-residue acetyltransferase): aceF (ECNIH4_19010).
Alternative to steps 1-3: Pyruvate => Acetyl-CoA. Pyruvate + CoA + NAD+ <=> Acetyl-CoA + CO2 + NADH + H+ (R00209, EC 1.2.1.104). Catalysed by pyruvate dehydrogenase E1 component: aceE; dihydrolipoyl dehydrogenase: ECNIH4_19005; pyruvate dehydrogenase E2 component (dihydrolipoyllysine-residue acetyltransferase): aceF. Alternatively: 2 Reduced ferredoxin + Acetyl-CoA + CO2 + 2 H+ <=> 2 Oxidized ferredoxin + Pyruvate + CoA (R01196, EC 1.2.7.1). Catalysed by pyruvate-ferredoxin/flavodoxin oxidoreductase: ECNIH4_11025. Alternatively: Pyruvate + CoA + Oxidized flavodoxin <=> Acetyl-CoA + CO2 + Reduced flavodoxin (R10866, EC 1.2.8.1). Catalysed by pyruvate-ferredoxin/flavodoxin oxidoreductase: ECNIH4_11025.
Step 4: Enzyme N6-(dihydrolipoyl)lysine <=> Enzyme N6-(lipoyl)lysine. Enzyme N6-(dihydrolipoyl)lysine + NAD+ <=> Enzyme N6-(lipoyl)lysine + NADH + H+ (R07618, EC 1.8.1.4). Catalysed by dihydrolipoyl dehydrogenase: ECNIH4_19005.

Reaction sequence 2:
Step 1: Octanoyl-[acp] => [Lipoyl-carrier protein E2]-N6-octanoyl-L-lysine. Octanoyl-[acp] + Lipoyl-carrier protein E2 <=> [Lipoyl-carrier protein E2]-N6-octanoyl-L-lysine + Acyl-carrier protein (R12427, EC 2.3.1.181). Catalysed by lipoyl(octanoyl) transferase: ECNIH4_16395.
Step 2: [Lipoyl-carrier protein E2]-N6-octanoyl-L-lysine => Enzyme N6-(dihydrolipoyl)lysine. [Lipoyl-carrier protein E2]-N6-octanoyl-L-lysine + [Fe-S] cluster scaffold protein carrying a [4Fe-4S]2+ cluster + 2 S-Adenosyl-L-methionine + 2 Reduced [2Fe-2S] ferredoxin + 8 H+ <=> Enzyme N6-(dihydrolipoyl)lysine + [Fe-S] cluster scaffold protein + 2 Hydrogen sulfide + 4 Fe2+ + 2 L-Methionine + 2 5'-Deoxyadenosine + 2 Oxidized [2Fe-2S] ferredoxin (R12423, EC 2.8.1.8). Catalysed by lipoyl synthase: ECNIH4_16405.
Step 3: From the substrate of step 1: Octanoyl-[acp] => [Glycine cleavage system H]-N6-octanoyl-L-lysine. Octanoyl-[acp] + Glycine cleavage system H <=> [Glycine cleavage system H]-N6-octanoyl-L-lysine + Acyl-carrier protein (R12428, EC 2.3.1.181). Catalysed by lipoyl(octanoyl) transferase: ECNIH4_16395.
Step 4: [Glycine cleavage system H]-N6-octanoyl-L-lysine => Dihydrolipoylprotein. [Glycine cleavage system H]-N6-octanoyl-L-lysine + [Fe-S] cluster scaffold protein carrying a [4Fe-4S]2+ cluster + 2 S-Adenosyl-L-methionine + 2 Reduced [2Fe-2S] ferredoxin + 8 H+ <=> Dihydrolipoylprotein + [Fe-S] cluster scaffold protein + 2 Hydrogen sulfide + 4 Fe2+ + 2 L-Methionine + 2 5'-Deoxyadenosine + 2 Oxidized [2Fe-2S] ferredoxin (R12424, EC 2.8.1.8). Catalysed by lipoyl synthase: ECNIH4_16405.

Reaction sequence 3:
Step 1: Glycine + Lipoylprotein <=> [Protein]-S8-aminomethyldihydrolipoyllysine + CO2 (R03425, EC 1.4.4.2). Catalysed by glycine cleavage system P protein (glycine dehydrogenase): ECNIH4_04415.
Step 2: [Protein]-S8-aminomethyldihydrolipoyllysine + Tetrahydrofolate <=> Dihydrolipoylprotein + 5,10-Methylenetetrahydrofolate + Ammonia (R04125, EC 2.1.2.10). Catalysed by glycine cleavage system T protein (aminomethyltransferase): gcvT (ECNIH4_04405).
Step 3: Dihydrolipoylprotein <=> Lipoylprotein. Dihydrolipoylprotein + NAD+ <=> Lipoylprotein + NADH + H+ (R03815, EC 1.8.1.4). Catalysed by dihydrolipoyl dehydrogenase: ECNIH4_19005.
Step 4: From the substrate of step 2: Glycine + Tetrahydrofolate => Ammonia + 5,10-Methylenetetrahydrofolate. Glycine + Tetrahydrofolate + NAD+ <=> 5,10-Methylenetetrahydrofolate + Ammonia + CO2 + NADH + H+ (R01221, EC 1.4.1.27). Catalysed by glycine cleavage system P protein (glycine dehydrogenase): ECNIH4_04415; dihydrolipoyl dehydrogenase: ECNIH4_19005; glycine cleavage system T protein (aminomethyltransferase): gcvT; glycine cleavage system H protein: ECNIH4_04410.

Further reactions:
2-Oxoglutarate + Thiamin diphosphate => 3-Carboxy-1-hydroxypropyl-ThPP. 2-Oxoglutarate + Thiamin diphosphate <=> 3-Carboxy-1-hydroxypropyl-ThPP + CO2 (R00621, EC 1.2.4.2). Catalysed by 2-oxoglutarate dehydrogenase E1 component: ECNIH4_16065.
3-Carboxy-1-hydroxypropyl-ThPP + Enzyme N6-(lipoyl)lysine <=> [Dihydrolipoyllysine-residue succinyltransferase] S-succinyldihydrolipoyllysine + Thiamin diphosphate (R03316, EC 1.2.4.2). Catalysed by 2-oxoglutarate dehydrogenase E1 component: ECNIH4_16065.
[Dihydrolipoyllysine-residue succinyltransferase] S-glutaryldihydrolipoyllysine => Enzyme N6-(dihydrolipoyl)lysine + Glutaryl-CoA. Glutaryl-CoA + Enzyme N6-(dihydrolipoyl)lysine <=> CoA + [Dihydrolipoyllysine-residue succinyltransferase] S-glutaryldihydrolipoyllysine (R02571, EC 2.3.1.61). Catalysed by 2-oxoglutarate dehydrogenase E2 component (dihydrolipoamide succinyltransferase): ECNIH4_16060.
[Dihydrolipoyllysine-residue succinyltransferase] S-succinyldihydrolipoyllysine => Succinyl-CoA + Enzyme N6-(dihydrolipoyl)lysine. Succinyl-CoA + Enzyme N6-(dihydrolipoyl)lysine <=> CoA + [Dihydrolipoyllysine-residue succinyltransferase] S-succinyldihydrolipoyllysine (R02570, EC 2.3.1.61). Catalysed by 2-oxoglutarate dehydrogenase E2 component (dihydrolipoamide succinyltransferase): ECNIH4_16060.
(R)-Lipoate => Lipoyl-AMP. ATP + (R)-Lipoate <=> Diphosphate + Lipoyl-AMP (R07770, EC 6.3.1.20). Catalysed by lipoate---protein ligase: lplA (ECNIH4_19600).
Octanoic acid => [Lipoyl-carrier protein E2]-N6-octanoyl-L-lysine. ATP + Octanoic acid + Lipoyl-carrier protein E2 <=> [Lipoyl-carrier protein E2]-N6-octanoyl-L-lysine + AMP + Diphosphate (R12429, EC 6.3.1.20). Catalysed by lipoate---protein ligase: lplA.
(R)-Lipoate => Lipoylprotein. ATP + (R)-Lipoate + Glycine cleavage system H <=> Lipoylprotein + AMP + Diphosphate (R12433, EC 6.3.1.20). Catalysed by lipoate---protein ligase: lplA.
Dihydrolipoate => Dihydrolipoyl-AMP. ATP + Dihydrolipoate <=> Dihydrolipoyl-AMP + Diphosphate (R12434). Catalysed by lipoate---protein ligase: lplA.
(R)-Lipoate => Enzyme N6-(lipoyl)lysine. ATP + (R)-Lipoate + Lipoyl-carrier protein E2 <=> Enzyme N6-(lipoyl)lysine + AMP + Diphosphate (R12449, EC 6.3.1.20). Catalysed by lipoate---protein ligase: lplA.

This pathway is Lipoic acid metabolism - Enterobacter cloacae ECNIH4.
KEGG pathway ecln00785
Class: Metabolism > Metabolism of cofactors and vitamins

Modules complete in this genome:
Glycine cleavage system (M00621)
Pyruvate oxidation, pyruvate => acetyl-CoA (M00307)
Lipoic acid biosynthesis, plants and bacteria, octanoyl-ACP => dihydrolipoyl-E2/H (M00881)
